Organism: Bos taurus
Category: Metabolic
Propagated by homology from PW041798

Summary:
A triglyceride (TG, triacylglycerol, TAG, or triacylglyceride) is an ester derived from glycerol and three fatty acids. Triglycerides are the main constituents of body fat in humans and other animals, as well as vegetable fat. They are also present in the blood to enable the bidirectional transference of adipose fat and blood glucose from the liver, and are a major component of human skin oils. (Wikipedia) De novo biosynthesis of triglycerides is also known as the phosphatidic acid pathway, and it is mainly associated with the liver and adipose tissue. All membrane-localized enzymes are coloured dark green in the image. First, dihydroxyacetone phosphate (or glycerone phosphate) from glycolysis is used by the cytosolic enzyme glycerol-3-phosphate dehydrogenase [NAD(+)] to synthesize sn-glycerol 3-phosphate. Second, the mitochondrial outer membrane enzyme glycerol-3-phosphate acyltransferase esterifies an acyl-group to the sn-1 position of sn-glycerol 3-phosphate to form 1-acyl-sn-glycerol 3-phosphate (lysophosphatidic acid or LPA). The next three steps are localized to the endoplasmic reticulum membrane. The enzyme 1-acyl-sn-glycerol-3-phosphate acyltransferase converts LPA into phosphatidic acid (1,2-diacyl-sn-glycerol 3-phosphate) by esterifying an acyl-group to the sn-2 position of the glycerol backbone. Next, magnesium-dependent phosphatidate phosphatase catalyzes the conversion of phosphatidic acid into diacylglycerol. Last, the enzyme diacylglycerol O-acyltransferase synthesizes triacylglycerol from diacylglycerol and a fatty acyl-CoA.

Reactions among these elements:
1. Dihydroxyacetone phosphate + NADH => Glycerol 3-phosphate + NAD; catalysed by Glycerol-3-phosphate dehydrogenase [NAD(+)], cytoplasmic (GPD1)
2. Isoheneicosanoyl-CoA + Glycerol 3-phosphate => Coenzyme A + LysoPA(i-21:0/0:0); catalysed by Glycerol-3-phosphate acyltransferase (GNPAT)
3. LysoPA(i-21:0/0:0) + Heptadecanoyl-CoA => Coenzyme A + PA(i-21:0/17:0); catalysed by 1-Acyl-sn-glycerol-3-phosphate acyltransferase (AGPAT1)
4. PA(i-21:0/17:0) + Water => DG(i-21:0/17:0/0:0) + Phosphate; catalysed by Phosphatidate phosphatase
5. DG(i-21:0/17:0/0:0) + Octanoyl-CoA => TG(i-21:0/17:0/8:0) + Coenzyme A; catalysed by Diacylglycerol O-acyltransferase

Proteins:
Glycerol-3-phosphate dehydrogenase [NAD(+)], cytoplasmic (GPD1, Q5EA88)

Metabolites:
Coenzyme A; DG(i-21:0/17:0/0:0); Dihydroxyacetone phosphate; Glycerol 3-phosphate; Heptadecanoyl-CoA; Hydrogen Ion; Isoheneicosanoyl-CoA; LysoPA(i-21:0/0:0); NAD; NADH; Octanoyl-CoA; PA(i-21:0/17:0); Phosphate; TG(i-21:0/17:0/8:0); Water

Pathway: De Novo Triacylglycerol Biosynthesis TG(i-21:0/17:0/8:0) (PW166146)